EMBL GEMs Bradyrhizobium diazoefficiens USDA 110: Valine, leucine and isoleucine degradation
Organism: Bradyrhizobium diazoefficiens USDA 110
7 reactions and 8 genes.
The model file names no subsystems; reactions are grouped by the subsystem or pathway that their identifiers have in BiGG, VMH, KEGG or MetaCyc, so a group may be only a fragment of its pathway.

- H2O + 2-Methylprop-2-enoyl-CoA → (S)-3-Hydroxyisobutyryl-CoA in the cytosol. 3-hydroxyacyl-CoA dehydratase (3-hydroxyisobutyryl-CoA) (mitochondria) (EC 4.2.1.17), no gene assigned.
- H2O + Trans-2-Methylbut-2-enoyl-CoA ⇌ (S)-3-Hydroxy-2-methylbutyryl-CoA in the cytosol. 2 Methylprop 2 enoyl CoA  2 Methylbut 2 enoyl CoA (EC 4.2.1.17), encoded by NP_770590.1 or NP_773005.1.
- NAD+ + (S)-3-Hydroxy-2-methylbutyryl-CoA ⇌ H+ + NADH + 2-Methyl-3-acetoacetyl-CoA in the cytosol. 3 hydroxyacyl CoA dehydrogenase  2 Methylacetoacetyl CoA (EC 1.1.1.35), no gene assigned.
- CoA + 2-Methyl-3-acetoacetyl-CoA → Acetyl-CoA + Propanoyl-CoA in the cytosol. 2-Methylacetyl-CoA thiolase (EC 2.3.1.9), encoded by NP_766866.1 or NP_774446.1.
- 4-Methyl-2-oxopentanoate + CoA + NAD+ → CO2 + NADH + Isovaleryl-CoA in the cytosol. 2-oxoisovalerate dehydrogenase (acylating; 4-methyl-2-oxopentaoate) (EC 1.2.1.25), encoded by NP_772971.1 and NP_772972.1 and NP_772973.1 and NP_772974.1.
- 3-Methyl-2-oxobutanoate + CoA + NAD+ → CO2 + NADH + Isobutyryl-CoA in the cytosol. 2-oxoisovalerate dehydrogenase (acylating; 3-methyl-2-oxobutanoate) (EC 1.2.1.25), encoded by NP_772971.1 and NP_772972.1 and NP_772973.1 and NP_772974.1.
- (S)-3-Methyl-2-oxopentanoate + CoA + NAD+ → CO2 + NADH + 2-Methylbutanoyl-CoA in the cytosol. 2-oxoisovalerate dehydrogenase (acylating; 3-methyl-2-oxopentanoate) (EC 1.2.1.25), encoded by NP_772971.1 and NP_772972.1 and NP_772973.1 and NP_772974.1.

Genes: NP_770590.1, NP_773005.1, NP_766866.1, NP_774446.1, NP_772971.1, NP_772972.1, NP_772973.1, NP_772974.1